Arginine and proline metabolism in Escherichia coli
Subsystem of Escherichia_coli_str_K_12_substr_MG1655.mat&Lactobacillus_plantarum_JDM1.mat (Aruldoss-Immanuel/Community_model), a genome-scale metabolic model of Escherichia coli. It holds 49 reactions and 50 genes.

1. 5-deoxyadenosine nuclosidase
   5-Deoxyadenosine + H2O => 5-deoxyribose + Adenine  (unknownCompartment1)

2. Trans-aconitate methyltransferase
   trans-Aconitate + S-Adenosyl-L-methionine => E-3-carboxy-2-pentenedioate 6-methyl ester + S-Adenosyl-L-homocysteine  (unknownCompartment1)
   Genes: 511145.12.peg.1587_org1

3. acetylornithine transaminase
   N(2)-acetyl-L-ornithine + 2-Oxoglutarate <=> 2-acetamido-5-oxopentanoate + L-glutamate(1-)  (unknownCompartment1)
   Genes: 511145.12.peg.1358_org1 or 511145.12.peg.1820_org1 or 511145.12.peg.2754_org1 or 511145.12.peg.3453_org1

4. glutamate 5-kinase
   ATP + L-glutamate(1-) => ADP + L-Glutamate 5-phosphate  (unknownCompartment1)
   Genes: 511145.12.peg.244_org1

5. Glutamate-5-semialdehyde dehydrogenase, reversible
   L-Glutamate 5-phosphate + H+ + NADPH <=> L-Glutamate 5-semialdehyde + NADP+ + phosphate  (unknownCompartment1)
   Genes: 511145.12.peg.245_org1

6. ornithine transacetylase
   N(2)-acetyl-L-ornithine + L-glutamate(1-) <=> N-acetyl-L-glutamate(2-) + Ornithine  (unknownCompartment1)
   Genes: 511145.12.peg.4078_org1

7. acetylglutamate kinase
   N-acetyl-L-glutamate(2-) + ATP => N-acetyl-L-gamma-glutamyl phosphate(3-) + ADP  (unknownCompartment1)
   Genes: 511145.12.peg.4080_org1

8. Adenosylmethionine decarboxylase
   S-Adenosyl-L-methionine + H+ <=> S-Adenosylmethioninamine + CO2  (unknownCompartment1)
   Genes: 511145.12.peg.122_org1

9. allophanate hydrolase
   Allophanate + H2O + 3 H+ => 2 CO2 + 2 Ammonium  (unknownCompartment1)
   Genes: 511145.12.peg.741_org1 and 511145.12.peg.742_org1

10. arginine decarboxylase
   L-argininium(1+) + H+ => agmatinium(2+) + CO2  (unknownCompartment1)
   Genes: 511145.12.peg.3032_org1 or 511145.12.peg.4248_org1

11. agmatinase
   agmatinium(2+) + H2O => Putrescine + Urea  (unknownCompartment1)
   Genes: 511145.12.peg.3031_org1

12. Putrescine Transaminase
   2-Oxoglutarate + Putrescine => 4-Aminobutanal + L-glutamate(1-)  (unknownCompartment1)
   Genes: 511145.12.peg.3167_org1

13. Arginine succinyltransferase
   L-argininium(1+) + Succinyl-CoA => CoA + H+ + N2-Succinyl-L-arginine  (unknownCompartment1)
   Genes: 511145.12.peg.1819_org1

14. Succinylarginine dihydrolase
   2 H2O + 2 H+ + N2-Succinyl-L-arginine => CO2 + 2 Ammonium + N2-Succinyl-L-ornithine  (unknownCompartment1)
   Genes: 511145.12.peg.1817_org1

15. Succinylornithine transaminase
   2-Oxoglutarate + N2-Succinyl-L-ornithine => L-glutamate(1-) + N2-Succinyl-L-glutamate 5-semialdehyde  (unknownCompartment1)
   Genes: 511145.12.peg.1820_org1

16. Succinylglutamic semialdehyde dehydrogenase
   H2O + NAD+ + N2-Succinyl-L-glutamate 5-semialdehyde => 2 H+ + NADH + N2-Succinyl-L-glutamate  (unknownCompartment1)
   Genes: 511145.12.peg.1818_org1

17. Succinylglutamate desuccinylase
   H2O + N2-Succinyl-L-glutamate => L-glutamate(1-) + Succinate  (unknownCompartment1)
   Genes: 511145.12.peg.1816_org1

18. Carbamate kinase
   ATP + CO2 + Ammonium => ADP + Carbamoyl phosphate + 2 H+  (unknownCompartment1)
   Genes: 511145.12.peg.330_org1 or 511145.12.peg.542_org1

19. N-acetylornithine carbamoyltransferase
   N(2)-acetyl-L-ornithine + Carbamoyl phosphate => N-Acetyl-L-citrulline + phosphate  (unknownCompartment1)
   Genes: 511145.12.peg.277_org1 or 511145.12.peg.4384_org1

20. L-Erythro-4-Hydroxyglutamate:2-Oxoglutarate Aminotransferase
   2-Oxoglutarate + erythro-4-hydroxy-L-glutamate(1-) => 4-hydroxy-2-oxoglutarate(2-) + L-glutamate(1-)  (unknownCompartment1)
   Genes: 511145.12.peg.959_org1

21. 2-dehydro-3-deoxy-phosphogluconate aldolase
   4-hydroxy-2-oxoglutarate(2-) <=> glyoxylate + pyruvate  (unknownCompartment1)
   Genes: 511145.12.peg.1928_org1

22. gamma-glutamyl-gamma aminobutyric acid dehydrogenase
   gamma-glutamyl-gamma-butyraldehyde + H2O + NADP+ <=> gamma-glutamyl-gamma aminobutyric acid + 2 H+ + NADPH  (unknownCompartment1)
   Genes: 511145.12.peg.1356_org1

23. Gamma-glutamyl-gamma aminobutyric acid dehydrogenase, NAD
   gamma-glutamyl-gamma-butyraldehyde + H2O + NAD+ <=> gamma-glutamyl-gamma aminobutyric acid + 2 H+ + NADH  (unknownCompartment1)
   Genes: 511145.12.peg.1356_org1

24. methylthioadenosine nucleosidase
   5-Methylthioadenosine + H2O => 5-Methylthio-D-ribose + Adenine  (unknownCompartment1)
   Genes: 511145.12.peg.165_org1

25. L-ProlineNADP+ 5-oxidoreductase
   NADP+ + L-proline <=> 1-Pyrroline-5-carboxylate + 2 H+ + NADPH  (unknownCompartment1)
   Genes: 511145.12.peg.398_org1

26. L-ProlineNAD+ 5-Oxidoreductase
   NAD+ + L-proline => 1-Pyrroline-5-carboxylate + 2 H+ + NADH  (unknownCompartment1)
   Genes: 511145.12.peg.398_org1

27. Proline Dehydrogenase
   FAD + L-proline => 1-Pyrroline-5-carboxylate + FADH2 + H+  (unknownCompartment1)
   Genes: 511145.12.peg.1052_org1

28. Proline dehydrogenase (trans-4-Hydroxy-L-proline)
   trans-4-hydroxy-L-proline + FAD <=> L-1-Pyrroline-3-hydroxy-5-carboxylate + FADH2 + H+  (unknownCompartment1)
   Genes: 511145.12.peg.1052_org1

29. 5-deoxyadenosine nuclosidase
   5-Deoxyadenosine + H2O => 5-deoxyribose + Adenine  (unknownCompartment2)

30. N-acetylornithine carbamoyltransferase
   N(2)-acetyl-L-ornithine + Carbamoyl phosphate => N-Acetyl-L-citrulline + phosphate  (unknownCompartment2)
   Genes: 644042.15.peg.437_org2

31. acetylornithine transaminase
   N(2)-acetyl-L-ornithine + 2-Oxoglutarate <=> 2-acetamido-5-oxopentanoate + L-glutamate(1-)  (unknownCompartment2)
   Genes: 644042.15.peg.436_org2

32. glutamate 5-kinase
   ATP + L-glutamate(1-) => ADP + L-Glutamate 5-phosphate  (unknownCompartment2)
   Genes: 644042.15.peg.15_org2

33. Glutamate-5-semialdehyde dehydrogenase, reversible
   L-Glutamate 5-phosphate + H+ + NADPH <=> L-Glutamate 5-semialdehyde + NADP+ + phosphate  (unknownCompartment2)
   Genes: 644042.15.peg.16_org2

34. ornithine transacetylase
   N(2)-acetyl-L-ornithine + L-glutamate(1-) <=> N-acetyl-L-glutamate(2-) + Ornithine  (unknownCompartment2)
   Genes: 644042.15.peg.1661_org2 or 644042.15.peg.2369_org2 or 644042.15.peg.434_org2

35. acetylglutamate kinase
   N-acetyl-L-glutamate(2-) + ATP => N-acetyl-L-gamma-glutamyl phosphate(3-) + ADP  (unknownCompartment2)
   Genes: 644042.15.peg.435_org2

36. Adenosylmethionine decarboxylase
   S-Adenosyl-L-methionine + H+ <=> S-Adenosylmethioninamine + CO2  (unknownCompartment2)

37. amidase
   4-Guanidinobutanamide + H2O => 4-Guanidinobutanoate + Ammonium  (unknownCompartment2)
   Genes: 644042.15.peg.366_org2

38. amidase
   H2O + 2-Phenylacetamide => Ammonium + phenylacetate  (unknownCompartment2)
   Genes: 644042.15.peg.366_org2

39. amidase
   Acetamide + H2O => acetate + Ammonium  (unknownCompartment2)
   Genes: 644042.15.peg.366_org2

40. amidase
   Acrylamide + H2O => acrylate + Ammonium  (unknownCompartment2)
   Genes: 644042.15.peg.366_org2

41. L-Erythro-4-Hydroxyglutamate:2-Oxoglutarate Aminotransferase
   2-Oxoglutarate + erythro-4-hydroxy-L-glutamate(1-) => 4-hydroxy-2-oxoglutarate(2-) + L-glutamate(1-)  (unknownCompartment2)
   Genes: 644042.15.peg.1498_org2 or 644042.15.peg.1202_org2 or 644042.15.peg.2393_org2 or 644042.15.peg.1204_org2 or 644042.15.peg.2221_org2 or 644042.15.peg.2281_org2

42. 2-dehydro-3-deoxy-phosphogluconate aldolase
   4-hydroxy-2-oxoglutarate(2-) <=> glyoxylate + pyruvate  (unknownCompartment2)
   Genes: 644042.15.peg.586_org2 and 644042.15.peg.586_org2

43. methylthioadenosine nucleosidase
   5-Methylthioadenosine + H2O => 5-Methylthio-D-ribose + Adenine  (unknownCompartment2)
   Genes: 644042.15.peg.1872_org2 and 644042.15.peg.1872_org2

44. L-ProlineNADP+ 5-oxidoreductase
   NADP+ + L-proline <=> 1-Pyrroline-5-carboxylate + 2 H+ + NADPH  (unknownCompartment2)
   Genes: 644042.15.peg.464_org2

45. L-ProlineNAD+ 5-Oxidoreductase
   NAD+ + L-proline => 1-Pyrroline-5-carboxylate + 2 H+ + NADH  (unknownCompartment2)
   Genes: 644042.15.peg.464_org2

46. Glutathionylspermidine amidase
   Glutathionylspermidine + H2O => Reduced glutathione + Spermidine  (unknownCompartment1)
   Genes: 511145.12.peg.3083_org1

47. Glutathionylspermidine synthetase
   ATP + Reduced glutathione + Spermidine => ADP + Glutathionylspermidine + H+ + phosphate  (unknownCompartment1)
   Genes: 511145.12.peg.3083_org1

48. Spermidine acetyltransferase
   Acetyl-CoA + Spermidine => N(1)-acetylspermidinium(2+) + CoA + H+  (unknownCompartment1)
   Genes: 511145.12.peg.1655_org1

49. Spermidine acetyltransferase (N8)
   Acetyl-CoA + Spermidine => CoA + H+ + N(8)-acetylspermidinium(2+)  (unknownCompartment1)
   Genes: 511145.12.peg.1655_org1